GECKO model of The Consensus Genome-Scale Metabolic Model of Yeast (SchubertP/DeleteriousGenes): Reactions with no subsystem (part 2 of 4)
Organism: Saccharomyces cerevisiae S288C
1145 reactions and 1145 genes.

288. conc prot Q04179 (V_PC_Q04179)
   total protein pool → Uridine nucleosidase  (cytoplasm)
   Genes: URH1

289. conc prot Q01519 (V_PC_Q01519)
   total protein pool → Cytochrome c oxidase subunit 12, mitochondrial  (cytoplasm)
   Genes: COX12

290. conc prot P47096 (V_PC_P47096)
   total protein pool → 3-hydroxyanthranilate 3,4-dioxygenase  (cytoplasm)
   Genes: BNA1

291. conc prot Q12676 (V_PC_Q12676)
   total protein pool → Dihydrofolate synthetase  (cytoplasm)
   Genes: FOL3

292. conc prot P54113 (V_PC_P54113)
   total protein pool → Bifunctional purine biosynthesis protein ADE16 [Includes: Phosphoribosylaminoimidazolecarboxamide formyltransferase  (cytoplasm)
   Genes: ADE16

293. conc prot P38286 (V_PC_P38286)
   total protein pool [cytoplasm] → Very-long-chain 3-oxoacyl-CoA reductase [endoplasmic reticulum membrane]
   Genes: IFA38

294. conc prot P04037 (V_PC_P04037)
   total protein pool → Cytochrome c oxidase subunit 4, mitochondrial  (cytoplasm)
   Genes: COX4

295. conc prot P54781 (V_PC_P54781)
   total protein pool → C-22 sterol desaturase ERG5  (cytoplasm)
   Genes: ERG5

296. conc prot P25045 (V_PC_P25045)
   total protein pool [cytoplasm] → Serine palmitoyltransferase 1 [endoplasmic reticulum]
   Genes: LCB1

297. conc prot P52892 (V_PC_P52892)
   total protein pool → Inactive alanine aminotransferase  (cytoplasm)
   Genes: ALT2

298. conc prot P10127 (V_PC_P10127)
   total protein pool [cytoplasm] → Alcohol dehydrogenase 4 [mitochondrion]
   Genes: ADH4

299. conc prot P32469 (V_PC_P32469)
   total protein pool → Diphthine methyl ester synthase  (cytoplasm)
   Genes: DPH5

300. conc prot P43534 (V_PC_P43534)
   total protein pool → 4-amino-5-hydroxymethyl-2-methylpyrimidine phosphate synthase THI5  (cytoplasm)
   Genes: THI5

301. conc prot Q12209 (V_PC_Q12209)
   total protein pool → Probable ferric reductase transmembrane component 8  (cytoplasm)
   Genes: FRE8

302. conc prot P40556 (V_PC_P40556)
   total protein pool → Mitochondrial nicotinamide adenine dinucleotide transporter 1  (cytoplasm)
   Genes: YIA6

303. conc prot P40884 (V_PC_P40884)
   total protein pool → Oligo-1,6-glucosidase IMA5  (cytoplasm)
   Genes: IMA5

304. conc prot P06106 (V_PC_P06106)
   total protein pool → Homocysteine/cysteine synthase  (cytoplasm)
   Genes: MET17

305. conc prot P41543 (V_PC_P41543)
   total protein pool [cytoplasm] → Dolichyl-diphosphooligosaccharide--protein glycosyltransferase subunit 1 [endoplasmic reticulum]
   Genes: OST1

306. conc prot P38077 (V_PC_P38077)
   total protein pool → ATP synthase subunit gamma, mitochondrial  (cytoplasm)
   Genes: ATP3

307. conc prot P39002 (V_PC_P39002)
   total protein pool → Long-chain-fatty-acid--CoA ligase 3  (cytoplasm)
   Genes: FAA3

308. conc prot Q06592 (V_PC_Q06592)
   total protein pool → Histone acetyltransferase HPA2  (cytoplasm)
   Genes: HPA2

309. conc prot P07702 (V_PC_P07702)
   total protein pool → L-2-aminoadipate reductase  (cytoplasm)
   Genes: LYS2

310. conc prot P54857 (V_PC_P54857)
   total protein pool [cytoplasm] → Triacylglycerol lipase 2 [mitochondrion]
   Genes: TGL2

311. conc prot P53167 (V_PC_P53167)
   total protein pool → tRNA pseudouridine(27/28) synthase  (cytoplasm)
   Genes: PUS2

312. conc prot Q12372 (V_PC_Q12372)
   total protein pool → S-methylmethionine permease 1  (cytoplasm)
   Genes: MMP1

313. conc prot P39007 (V_PC_P39007)
   total protein pool [cytoplasm] → Dolichyl-diphosphooligosaccharide--protein glycosyltransferase subunit STT3 [endoplasmic reticulum]
   Genes: STT3

314. conc prot P48445 (V_PC_P48445)
   total protein pool → Biotin--protein ligase  (cytoplasm)
   Genes: BPL1

315. conc prot P15365 (V_PC_P15365)
   total protein pool → Allantoate permease  (cytoplasm)
   Genes: DAL5

316. conc prot P14904 (V_PC_P14904)
   total protein pool [cytoplasm] → Vacuolar aminopeptidase 1 [vacuole]
   Genes: APE1

317. conc prot Q07648 (V_PC_Q07648)
   total protein pool → D-aminoacyl-tRNA deacylase  (cytoplasm)
   Genes: DTD1

318. conc prot P40363 (V_PC_P40363)
   total protein pool → S-formylglutathione hydrolase  (cytoplasm)
   Genes: YJL068C

319. conc prot P38067 (V_PC_P38067)
   total protein pool → Succinate-semialdehyde dehydrogenase [NADP(+)]  (cytoplasm)
   Genes: UGA2

320. conc prot P13663 (V_PC_P13663)
   total protein pool → Aspartate-semialdehyde dehydrogenase  (cytoplasm)
   Genes: HOM2

321. conc prot Q08579 (V_PC_Q08579)
   total protein pool → Thiamine transporter THI72  (cytoplasm)
   Genes: THI72

322. conc prot P48527 (V_PC_P48527)
   total protein pool [cytoplasm] → Tyrosine--tRNA ligase, mitochondrial [mitochondrion]
   Genes: MSY1

323. conc prot P48526 (V_PC_P48526)
   total protein pool [cytoplasm] → Isoleucine--tRNA ligase, mitochondrial [mitochondrion]
   Genes: ISM1

324. conc prot P11154 (V_PC_P11154)
   total protein pool → Pyruvate carboxylase 1  (cytoplasm)
   Genes: PYC1

325. conc prot P53685 (V_PC_P53685)
   total protein pool [cytoplasm] → NAD-dependent protein deacetylase HST1 [nucleus]
   Genes: HST1

326. conc prot Q07923 (V_PC_Q07923)
   total protein pool → NAD(P)H-dependent FMN reductase LOT6  (cytoplasm)
   Genes: LOT6

327. conc prot P21826 (V_PC_P21826)
   total protein pool → Malate synthase 2  (cytoplasm)
   Genes: DAL7

328. conc prot P38088 (V_PC_P38088)
   total protein pool → Glycine--tRNA ligase 1, mitochondrial  (cytoplasm)
   Genes: GRS1

329. conc prot P14772 (V_PC_P14772)
   total protein pool → Bile pigment transporter 1  (cytoplasm)
   Genes: BPT1

330. conc prot P04173 (V_PC_P04173)
   total protein pool → 3-isopropylmalate dehydrogenase  (cytoplasm)
   Genes: LEU2

331. conc prot P46964 (V_PC_P46964)
   total protein pool [cytoplasm] → Dolichyl-diphosphooligosaccharide--protein glycosyltransferase subunit OST2 [endoplasmic reticulum]
   Genes: OST2

332. conc prot P46655 (V_PC_P46655)
   total protein pool → Glutamate--tRNA ligase, cytoplasmic  (cytoplasm)
   Genes: GUS1

333. conc prot P40580 (V_PC_P40580)
   total protein pool → Benzil reductase  (cytoplasm)
   Genes: IRC24

334. conc prot Q04013 (V_PC_Q04013)
   total protein pool → Citrate/oxoglutarate carrier protein  (cytoplasm)
   Genes: YHM2

335. conc prot P53223 (V_PC_P53223)
   total protein pool [cytoplasm] → Dolichyldiphosphatase [endoplasmic reticulum]
   Genes: CAX4

336. conc prot P53322 (V_PC_P53322)
   total protein pool → High-affinity nicotinic acid transporter  (cytoplasm)
   Genes: TNA1

337. conc prot P25613 (V_PC_P25613)
   total protein pool → Accumulation of dyads protein 2  (cytoplasm)
   Genes: ADY2

338. conc prot P23501 (V_PC_P23501)
   total protein pool [cytoplasm] → Dihydrosphingosine 1-phosphate phosphatase YSR3 [endoplasmic reticulum]
   Genes: YSR3

339. conc prot Q06137 (V_PC_Q06137)
   total protein pool → Putative 6-phosphofructo-2-kinase/fructose-2,6-bisphosphatase YLR345W [Includes: 6-phosphofructo-2-kinase  (cytoplasm)
   Genes: YLR345W

340. conc prot P33413 (V_PC_P33413)
   total protein pool → Urea active transporter  (cytoplasm)
   Genes: DUR3

341. conc prot P50276 (V_PC_P50276)
   total protein pool → High-affinity methionine permease  (cytoplasm)
   Genes: MUP1

342. conc prot P07285 (V_PC_P07285)
   total protein pool → Anthranilate phosphoribosyltransferase  (cytoplasm)
   Genes: TRP4

343. conc prot P31115 (V_PC_P31115)
   total protein pool → tRNA pseudouridine(38/39) synthase  (cytoplasm)
   Genes: DEG1

344. conc prot P04806 (V_PC_P04806)
   total protein pool → Hexokinase-1  (cytoplasm)
   Genes: HXK1

345. conc prot P39965 (V_PC_P39965)
   total protein pool [cytoplasm] → Probable proline--tRNA ligase, mitochondrial [mitochondrion]
   Genes: AIM10

346. conc prot P10869 (V_PC_P10869)
   total protein pool → Aspartokinase  (cytoplasm)
   Genes: HOM3

347. conc prot P17649 (V_PC_P17649)
   total protein pool → 4-aminobutyrate aminotransferase  (cytoplasm)
   Genes: UGA1

348. conc prot Q06636 (V_PC_Q06636)
   total protein pool [cytoplasm] → Glycosylphosphatidylinositol anchor biosynthesis protein 11 [endoplasmic reticulum]
   Genes: GPI11

349. conc prot P38138 (V_PC_P38138)
   total protein pool [cytoplasm] → Glucosidase 2 subunit alpha [endoplasmic reticulum]
   Genes: ROT2

350. conc prot P53838 (V_PC_P53838)
   total protein pool → Boron transporter 1  (cytoplasm)
   Genes: BOR1

351. conc prot P40825 (V_PC_P40825)
   total protein pool → Alanine--tRNA ligase, mitochondrial  (cytoplasm)
   Genes: ALA1

352. conc prot Q12473 (V_PC_Q12473)
   total protein pool → Ferric reductase transmembrane component 6  (cytoplasm)
   Genes: FRE6

353. conc prot P32363 (V_PC_P32363)
   total protein pool → Phosphatidylinositol N-acetylglucosaminyltransferase GPI3 subunit  (cytoplasm)
   Genes: SPT14

354. conc prot P12695 (V_PC_P12695)
   total protein pool [cytoplasm] → Dihydrolipoyllysine-residue acetyltransferase component of pyruvate dehydrogenase complex, mitochondrial [mitochondrion]
   Genes: LAT1

355. conc prot P42222 (V_PC_P42222)
   total protein pool → Enolase-related protein 3  (cytoplasm)
   Genes: ERR3

356. conc prot P23797 (V_PC_P23797)
   total protein pool [cytoplasm] → N-acetylglucosaminyl-phosphatidylinositol de-N-acetylase [endoplasmic reticulum]
   Genes: GPI12

357. conc prot P20051 (V_PC_P20051)
   total protein pool → Dihydroorotase  (cytoplasm)
   Genes: URA4

358. conc prot P49090 (V_PC_P49090)
   total protein pool → Asparagine synthetase [glutamine-hydrolyzing] 2  (cytoplasm)
   Genes: ASN2

359. conc prot P39988 (V_PC_P39988)
   total protein pool → Putative pyridoxal kinase BUD16  (cytoplasm)
   Genes: BUD16

360. conc prot P54115 (V_PC_P54115)
   total protein pool → Magnesium-activated aldehyde dehydrogenase, cytosolic  (cytoplasm)
   Genes: ALD6

361. conc prot Q06389 (V_PC_Q06389)
   total protein pool [cytoplasm] → Calcium-binding protein NCS-1 [Golgi membrane]
   Genes: FRQ1

362. conc prot P47075 (V_PC_P47075)
   total protein pool → Vacuolar transporter chaperone complex subunit 4  (cytoplasm)
   Genes: VTC4

363. conc prot P08432 (V_PC_P08432)
   total protein pool → Ornithine decarboxylase  (cytoplasm)
   Genes: SPE1

364. conc prot P04803 (V_PC_P04803)
   total protein pool [cytoplasm] → Tryptophan--tRNA ligase, mitochondrial [mitochondrion]
   Genes: MSW1

365. conc prot P40445 (V_PC_P40445)
   total protein pool → Uncharacterized transporter YIL166C  (cytoplasm)
   Genes: SOA1

366. conc prot P30402 (V_PC_P30402)
   total protein pool → Orotate phosphoribosyltransferase 2  (cytoplasm)
   Genes: URA10

367. conc prot P15454 (V_PC_P15454)
   total protein pool → Guanylate kinase  (cytoplasm)
   Genes: GUK1

368. conc prot P00410 (V_PC_P00410)
   total protein pool → Cytochrome c oxidase subunit 2  (cytoplasm)
   Genes: COX2

369. conc prot P35206 (V_PC_P35206)
   total protein pool [cytoplasm] → Mannosyl phosphorylinositol ceramide synthase regulatory protein CSG2 [Golgi]
   Genes: CSG2

370. conc prot P32791 (V_PC_P32791)
   total protein pool → Ferric/cupric reductase transmembrane component 1  (cytoplasm)
   Genes: FRE1

371. conc prot P36013 (V_PC_P36013)
   total protein pool [cytoplasm] → NAD-dependent malic enzyme, mitochondrial [mitochondrion]
   Genes: MAE1

372. conc prot Q03778 (V_PC_Q03778)
   total protein pool → Riboflavin kinase  (cytoplasm)
   Genes: FMN1

373. conc prot P06115 (V_PC_P06115)
   total protein pool → Catalase T  (cytoplasm)
   Genes: CTT1

374. conc prot P13259 (V_PC_P13259)
   total protein pool → Choline-phosphate cytidylyltransferase  (cytoplasm)
   Genes: PCT1

375. conc prot Q03161 (V_PC_Q03161)
   total protein pool → Glucose-6-phosphate 1-epimerase  (cytoplasm)
   Genes: YMR099C

376. conc prot P53390 (V_PC_P53390)
   total protein pool → Ammonium transporter MEP3  (cytoplasm)
   Genes: MEP3

377. conc prot Q05567 (V_PC_Q05567)
   total protein pool [cytoplasm] → Sphingosine-1-phosphate lyase [endoplasmic reticulum]
   Genes: DPL1

378. conc prot P40039 (V_PC_P40039)
   total protein pool → Purine-cytosine permease FCY21  (cytoplasm)
   Genes: FCY21

379. conc prot P38631 (V_PC_P38631)
   total protein pool → 1,3-beta-glucan synthase component FKS1  (cytoplasm)
   Genes: FKS1

380. conc prot P23202 (V_PC_P23202)
   total protein pool → Transcriptional regulator URE2  (cytoplasm)
   Genes: URE2

381. conc prot P54839 (V_PC_P54839)
   total protein pool [cytoplasm] → Hydroxymethylglutaryl-CoA synthase [mitochondrion]
   Genes: ERG13

382. conc prot P43636 (V_PC_P43636)
   total protein pool → Alpha-1,3/1,6-mannosyltransferase ALG2  (cytoplasm)
   Genes: ALG2

383. conc prot P07250 (V_PC_P07250)
   total protein pool [cytoplasm] → Inositol polyphosphate multikinase [nucleus]
   Genes: ARG82

384. conc prot Q02891 (V_PC_Q02891)
   total protein pool [cytoplasm] → Medium-chain fatty acid ethyl ester synthase/esterase 1 [mitochondrion]
   Genes: EEB1

385. conc prot P38774 (V_PC_P38774)
   total protein pool → 2-deoxyglucose-6-phosphate phosphatase 1  (cytoplasm)
   Genes: DOG1

386. conc prot Q05521 (V_PC_Q05521)
   total protein pool [cytoplasm] → Diacylglycerol pyrophosphate phosphatase 1 [vacuolar membrane]
   Genes: DPP1

387. conc prot P09457 (V_PC_P09457)
   total protein pool → ATP synthase subunit 5, mitochondrial  (cytoplasm)
   Genes: ATP5

388. conc prot P53311 (V_PC_P53311)
   total protein pool → Mitochondrial pyruvate carrier 3  (cytoplasm)
   Genes: MPC3

389. conc prot P53631 (V_PC_P53631)
   total protein pool → Hexose transporter HXT17  (cytoplasm)
   Genes: HXT17

390. conc prot P22855 (V_PC_P22855)
   total protein pool [cytoplasm] → Alpha-mannosidase [vacuole]
   Genes: AMS1

391. conc prot P53982 (V_PC_P53982)
   total protein pool [cytoplasm] → Isocitrate dehydrogenase [NADP] [peroxisome]
   Genes: IDP3

392. conc prot P31755 (V_PC_P31755)
   total protein pool [cytoplasm] → Initiation-specific alpha-1,6-mannosyltransferase [endoplasmic reticulum]
   Genes: OCH1

393. conc prot P38816 (V_PC_P38816)
   total protein pool [cytoplasm] → Thioredoxin reductase 2, mitochondrial [mitochondrion]
   Genes: TRR2

394. conc prot P38361 (V_PC_P38361)
   total protein pool → Phosphate permease PHO89  (cytoplasm)
   Genes: PHO89

395. conc prot P50095 (V_PC_P50095)
   total protein pool → Inosine-5'-monophosphate dehydrogenase 3  (cytoplasm)
   Genes: IMD3

396. conc prot P54783 (V_PC_P54783)
   total protein pool → D-arabinono-1,4-lactone oxidase  (cytoplasm)
   Genes: ALO1

397. conc prot Q04533 (V_PC_Q04533)
   total protein pool → Putative cystathionine gamma-synthase YML082W  (cytoplasm)
   Genes: YML082W

398. conc prot P32419 (V_PC_P32419)
   total protein pool [cytoplasm] → Malate dehydrogenase, peroxisomal [peroxisome]
   Genes: MDH3

399. conc prot P0CD90 (V_PC_P0CD90)
   total protein pool → Aquaporin-like protein 2  (cytoplasm)
   Genes: AQY2

400. conc prot P39932 (V_PC_P39932)
   total protein pool → Sugar transporter STL1  (cytoplasm)
   Genes: STL1

401. conc prot Q08485 (V_PC_Q08485)
   total protein pool → Nicotinamide riboside transporter 1  (cytoplasm)
   Genes: NRT1

402. conc prot Q02979 (V_PC_Q02979)
   total protein pool → Glycerophosphocholine phosphodiesterase GDE1  (cytoplasm)
   Genes: GDE1

403. conc prot P20967 (V_PC_P20967)
   total protein pool [cytoplasm] → 2-oxoglutarate dehydrogenase, mitochondrial [mitochondrion]
   Genes: KGD1

404. conc prot P00924 (V_PC_P00924)
   total protein pool → Enolase 1  (cytoplasm)
   Genes: ENO1

405. conc prot Q03028 (V_PC_Q03028)
   total protein pool → Mitochondrial 2-oxodicarboxylate carrier 1  (cytoplasm)
   Genes: ODC1

406. conc prot P25379 (V_PC_P25379)
   total protein pool → Catabolic L-serine/threonine dehydratase [Includes: L-serine dehydratase  (cytoplasm)
   Genes: CHA1

407. conc prot P53615 (V_PC_P53615)
   total protein pool → Carbonic anhydrase  (cytoplasm)
   Genes: NCE103

408. conc prot P23968 (V_PC_P23968)
   total protein pool → V-type proton ATPase subunit c''  (cytoplasm)
   Genes: VMA16

409. conc prot P16120 (V_PC_P16120)
   total protein pool → Threonine synthase  (cytoplasm)
   Genes: THR4

410. conc prot P36088 (V_PC_P36088)
   total protein pool → Free methionine-R-sulfoxide reductase  (cytoplasm)
   Genes: YKL069W

411. conc prot P27616 (V_PC_P27616)
   total protein pool → Phosphoribosylaminoimidazole-succinocarboxamide synthase  (cytoplasm)
   Genes: ADE1

412. conc prot P39518 (V_PC_P39518)
   total protein pool [cytoplasm] → Long-chain-fatty-acid--CoA ligase 2 [peroxisome]
   Genes: FAA2

413. conc prot P32477 (V_PC_P32477)
   total protein pool → Glutamate--cysteine ligase  (cytoplasm)
   Genes: GSH1

414. conc prot P0CH63 (V_PC_P0CH63)
   total protein pool → Cyanamide hydratase DDI2  (cytoplasm)
   Genes: DDI3

415. conc prot Q08975 (V_PC_Q08975)
   total protein pool → Hydroxymethylpyrimidine/phosphomethylpyrimidine kinase THI21  (cytoplasm)
   Genes: THI21

416. conc prot P32614 (V_PC_P32614)
   total protein pool → Fumarate reductase 1  (cytoplasm)
   Genes: FRD1

417. conc prot P37299 (V_PC_P37299)
   total protein pool → Cytochrome b-c1 complex subunit 10, mitochondrial  (cytoplasm)
   Genes: QCR10

418. conc prot P35842 (V_PC_P35842)
   total protein pool [cytoplasm] → Acid phosphatase PHO11 [extracellular]
   Genes: PHO11

419. conc prot P53848 (V_PC_P53848)
   total protein pool [cytoplasm] → Folic acid synthesis protein FOL1 [Includes: Dihydroneopterin aldolase [mitochondrion]
   Genes: FOL1

420. conc prot P38778 (V_PC_P38778)
   total protein pool → Manganese transporter SMF2  (cytoplasm)
   Genes: SMF2

421. conc prot Q12063 (V_PC_Q12063)
   total protein pool [cytoplasm] → Dehydrodolichyl diphosphate synthase complex subunit NUS1 [lipid particle]
   Genes: NUS1

422. conc prot P38993 (V_PC_P38993)
   total protein pool → Iron transport multicopper oxidase FET3  (cytoplasm)
   Genes: FET3

423. conc prot P53852 (V_PC_P53852)
   total protein pool → Cysteine--tRNA ligase  (cytoplasm)
   Genes: CRS1

424. conc prot P40351 (V_PC_P40351)
   total protein pool [cytoplasm] → Dolichyl pyrophosphate Glc1Man9GlcNAc2 alpha-1,3-glucosyltransferase [endoplasmic reticulum]
   Genes: ALG8

425. conc prot Q00955 (V_PC_Q00955)
   total protein pool → Acetyl-CoA carboxylase  (cytoplasm)
   Genes: ACC1

426. conc prot P29704 (V_PC_P29704)
   total protein pool → Squalene synthase ERG9  (cytoplasm)
   Genes: ERG9

427. conc prot P06776 (V_PC_P06776)
   total protein pool → 3',5'-cyclic-nucleotide phosphodiesterase 2  (cytoplasm)
   Genes: PDE2

428. conc prot P06775 (V_PC_P06775)
   total protein pool → Histidine permease  (cytoplasm)
   Genes: HIP1

429. conc prot P04046 (V_PC_P04046)
   total protein pool → Amidophosphoribosyltransferase  (cytoplasm)
   Genes: ADE4

430. conc prot P32459 (V_PC_P32459)
   total protein pool → Ureidoglycolate lyase  (cytoplasm)
   Genes: DAL3

431. conc prot P38331 (V_PC_P38331)
   total protein pool → 5'-deoxynucleotidase YBR242W  (cytoplasm)
   Genes: YBR242W

432. conc prot Q12265 (V_PC_Q12265)
   total protein pool → Ribose-phosphate pyrophosphokinase 5  (cytoplasm)
   Genes: PRS5

433. conc prot Q12283 (V_PC_Q12283)
   total protein pool [cytoplasm] → Malonyl CoA-acyl carrier protein transacylase, mitochondrial [mitochondrion]
   Genes: MCT1

434. conc prot Q08409 (V_PC_Q08409)
   total protein pool → ATP-dependent permease AUS1  (cytoplasm)
   Genes: AUS1

435. conc prot P38714 (V_PC_P38714)
   total protein pool [cytoplasm] → Arginine--tRNA ligase, mitochondrial [mitochondrion]
   Genes: MSR1

436. conc prot P08019 (V_PC_P08019)
   total protein pool [cytoplasm] → Glucoamylase, intracellular sporulation-specific [vacuole]
   Genes: SGA1

437. conc prot Q12358 (V_PC_Q12358)
   total protein pool → Alpha-ketoglutarate-dependent sulfonate dioxygenase  (cytoplasm)
   Genes: JLP1

438. conc prot P32318 (V_PC_P32318)
   total protein pool → Thiamine thiazole synthase  (cytoplasm)
   Genes: THI4

439. conc prot Q12412 (V_PC_Q12412)
   total protein pool → Protein PNS1  (cytoplasm)
   Genes: PNS1

440. conc prot P0CD98 (V_PC_P0CD98)
   total protein pool → Putative uncharacterized protein YLL053C  (cytoplasm)
   Genes: YLL053C

441. conc prot P38090 (V_PC_P38090)
   total protein pool → General amino acid permease AGP2  (cytoplasm)
   Genes: AGP2

442. conc prot P08679 (V_PC_P08679)
   total protein pool [cytoplasm] → Citrate synthase, peroxisomal [peroxisome]
   Genes: CIT2

443. conc prot P53099 (V_PC_P53099)
   total protein pool → Vitamin B6 transporter TPN1  (cytoplasm)
   Genes: TPN1

444. conc prot P38156 (V_PC_P38156)
   total protein pool → Maltose permease MAL31  (cytoplasm)
   Genes: MAL31

445. conc prot P25580 (V_PC_P25580)
   total protein pool [cytoplasm] → Protein PBN1 [endoplasmic reticulum]
   Genes: PBN1

446. conc prot P32449 (V_PC_P32449)
   total protein pool → Phospho-2-dehydro-3-deoxyheptonate aldolase, tyrosine-inhibited  (cytoplasm)
   Genes: ARO4

447. conc prot P47095 (V_PC_P47095)
   total protein pool → Methylthioribulose-1-phosphate dehydratase  (cytoplasm)
   Genes: MDE1

448. conc prot P50094 (V_PC_P50094)
   total protein pool → Inosine-5'-monophosphate dehydrogenase 4  (cytoplasm)
   Genes: IMD4

449. conc prot P21182 (V_PC_P21182)
   total protein pool → S-adenosylmethionine decarboxylase proenzyme  (cytoplasm)
   Genes: SPE2

450. conc prot P49723 (V_PC_P49723)
   total protein pool → Ribonucleoside-diphosphate reductase small chain 2  (cytoplasm)
   Genes: RNR4

451. conc prot Q06708 (V_PC_Q06708)
   total protein pool [cytoplasm] → Vacuole morphology and inheritance protein 14 [vacuolar membrane]
   Genes: VAC14

452. conc prot P38972 (V_PC_P38972)
   total protein pool → Phosphoribosylformylglycinamidine synthase  (cytoplasm)
   Genes: ADE6

453. conc prot P0CW41 (V_PC_P0CW41)
   total protein pool → Oligo-1,6-glucosidase IMA4  (cytoplasm)
   Genes: IMA4

454. conc prot P47016 (V_PC_P47016)
   total protein pool → Deaminated glutathione amidase  (cytoplasm)
   Genes: NIT2

455. conc prot Q05871 (V_PC_Q05871)
   total protein pool [cytoplasm] → 3,2-trans-enoyl-CoA isomerase [peroxisome]
   Genes: ECI1

456. conc prot P21306 (V_PC_P21306)
   total protein pool → ATP synthase subunit epsilon, mitochondrial  (cytoplasm)
   Genes: ATP15

457. conc prot P15700 (V_PC_P15700)
   total protein pool → Uridylate kinase  (cytoplasm)
   Genes: URA6

458. conc prot Q04121 (V_PC_Q04121)
   total protein pool → Endosomal/prevacuolar sodium/hydrogen exchanger  (cytoplasm)
   Genes: NHX1

459. conc prot P27472 (V_PC_P27472)
   total protein pool → Glycogen [starch] synthase isoform 2  (cytoplasm)
   Genes: GSY2

460. conc prot P15274 (V_PC_P15274)
   total protein pool → AMP deaminase  (cytoplasm)
   Genes: AMD1

461. conc prot P18239 (V_PC_P18239)
   total protein pool → ADP/ATP translocase 2  (cytoplasm)
   Genes: PET9

462. conc prot P36148 (V_PC_P36148)
   total protein pool [cytoplasm] → Glycerol-3-phosphate O-acyltransferase 2 [endoplasmic reticulum membrane]
   Genes: GPT2

463. conc prot P38913 (V_PC_P38913)
   total protein pool → FAD synthase  (cytoplasm)
   Genes: FAD1

464. conc prot P48360 (V_PC_P48360)
   total protein pool → Probable NADPH:adrenodoxin oxidoreductase, mitochondrial  (cytoplasm)
   Genes: ARH1

465. conc prot P32573 (V_PC_P32573)
   total protein pool [cytoplasm] → Peroxisomal 2,4-dienoyl-CoA reductase SPS19 [(3E)-enoyl-CoA-producing] [peroxisome]
   Genes: SPS19

466. conc prot P25625 (V_PC_P25625)
   total protein pool [cytoplasm] → Protein PER1 [endoplasmic reticulum]
   Genes: PER1

467. conc prot P32621 (V_PC_P32621)
   total protein pool [cytoplasm] → Guanosine-diphosphatase [Golgi]
   Genes: GDA1

468. conc prot Q12233 (V_PC_Q12233)
   total protein pool → ATP synthase subunit g, mitochondrial  (cytoplasm)
   Genes: ATP20

469. conc prot P42941 (V_PC_P42941)
   total protein pool → Phosphoserine phosphatase  (cytoplasm)
   Genes: SER2

470. conc prot Q06667 (V_PC_Q06667)
   total protein pool [cytoplasm] → Inositol-pentakisphosphate 2-kinase [nucleus]
   Genes: IPK1

471. conc prot P38225 (V_PC_P38225)
   total protein pool → Very long-chain fatty acid transport protein  (cytoplasm)
   Genes: FAT1

472. conc prot Q12675 (V_PC_Q12675)
   total protein pool → Phospholipid-transporting ATPase DNF2  (cytoplasm)
   Genes: DNF2

473. conc prot P53943 (V_PC_P53943)
   total protein pool → Probable transporter AQR1  (cytoplasm)
   Genes: AQR1

474. conc prot P00127 (V_PC_P00127)
   total protein pool → Cytochrome b-c1 complex subunit 6, mitochondrial  (cytoplasm)
   Genes: QCR6

475. conc prot P24031 (V_PC_P24031)
   total protein pool [cytoplasm] → Constitutive acid phosphatase [extracellular]
   Genes: PHO3

476. conc prot P40017 (V_PC_P40017)
   total protein pool → Carnitine O-acetyltransferase YAT2  (cytoplasm)
   Genes: YAT2

477. conc prot P53184 (V_PC_P53184)
   total protein pool → Nicotinamidase  (cytoplasm)
   Genes: PNC1

478. conc prot Q12680 (V_PC_Q12680)
   total protein pool → Glutamate synthase [NADH]  (cytoplasm)
   Genes: GLT1

479. conc prot Q07824 (V_PC_Q07824)
   total protein pool → Polyamine transporter 1  (cytoplasm)
   Genes: TPO1

480. conc prot Q02795 (V_PC_Q02795)
   total protein pool [cytoplasm] → Dolichyl-diphosphooligosaccharide--protein glycosyltransferase subunit SWP1 [endoplasmic reticulum]
   Genes: SWP1

481. conc prot P43623 (V_PC_P43623)
   total protein pool → Putative cystathionine beta-lyase  (cytoplasm)
   Genes: IRC7

482. conc prot P53730 (V_PC_P53730)
   total protein pool [cytoplasm] → Dol-P-Man:Man(7)GlcNAc(2)-PP-Dol alpha-1,6-mannosyltransferase [endoplasmic reticulum]
   Genes: ALG12

483. conc prot Q12001 (V_PC_Q12001)
   total protein pool [cytoplasm] → Dolichyl pyrophosphate Man9GlcNAc2 alpha-1,3-glucosyltransferase [endoplasmic reticulum]
   Genes: ALG6

484. conc prot P33336 (V_PC_P33336)
   total protein pool → Beta-glucan synthesis-associated protein SKN1  (cytoplasm)
   Genes: SKN1

485. conc prot P47011 (V_PC_P47011)
   total protein pool → Glycogenin-2  (cytoplasm)
   Genes: GLG2

486. conc prot P08067 (V_PC_P08067)
   total protein pool → Cytochrome b-c1 complex subunit Rieske, mitochondrial  (cytoplasm)
   Genes: RIP1

487. conc prot Q12455 (V_PC_Q12455)
   total protein pool → Spermine synthase SPE4  (cytoplasm)
   Genes: SPE4

488. conc prot P00925 (V_PC_P00925)
   total protein pool → Enolase 2  (cytoplasm)
   Genes: ENO2

489. conc prot P32048 (V_PC_P32048)
   total protein pool [cytoplasm] → Lysine--tRNA ligase, mitochondrial [mitochondrion]
   Genes: MSK1

490. conc prot P35196 (V_PC_P35196)
   total protein pool [cytoplasm] → Dehydrodolichyl diphosphate synthase complex subunit RER2 [lipid particle]
   Genes: RER2

491. conc prot Q03266 (V_PC_Q03266)
   total protein pool → Aminodeoxychorismate lyase  (cytoplasm)
   Genes: ABZ2

492. conc prot P07284 (V_PC_P07284)
   total protein pool → Serine--tRNA ligase, cytoplasmic  (cytoplasm)
   Genes: SES1

493. conc prot P38152 (V_PC_P38152)
   total protein pool → Tricarboxylate transport protein  (cytoplasm)
   Genes: CTP1

494. conc prot P00817 (V_PC_P00817)
   total protein pool → Inorganic pyrophosphatase  (cytoplasm)
   Genes: IPP1

495. conc prot Q07471 (V_PC_Q07471)
   total protein pool → Thiamine metabolism regulatory protein THI3  (cytoplasm)
   Genes: THI3

496. conc prot P53630 (V_PC_P53630)
   total protein pool → Dethiobiotin synthetase  (cytoplasm)
   Genes: BIO4

497. conc prot P53915 (V_PC_P53915)
   total protein pool → Nicotinamide riboside kinase  (cytoplasm)
   Genes: NRK1

498. conc prot P40360 (V_PC_P40360)
   total protein pool [cytoplasm] → Amino-acid acetyltransferase, mitochondrial [mitochondrion]
   Genes: ARG2

499. conc prot P40989 (V_PC_P40989)
   total protein pool → 1,3-beta-glucan synthase component GSC2  (cytoplasm)
   Genes: GSC2

500. conc prot P27809 (V_PC_P27809)
   total protein pool [cytoplasm] → Glycolipid 2-alpha-mannosyltransferase [Golgi]
   Genes: KRE2

501. conc prot P05316 (V_PC_P05316)
   total protein pool → Uracil permease  (cytoplasm)
   Genes: FUR4

502. conc prot P15624 (V_PC_P15624)
   total protein pool → Phenylalanine--tRNA ligase beta subunit  (cytoplasm)
   Genes: FRS1

503. conc prot P40506 (V_PC_P40506)
   total protein pool → Phosphopantothenate--cysteine ligase CAB2  (cytoplasm)
   Genes: CAB2

504. conc prot P53686 (V_PC_P53686)
   total protein pool [cytoplasm] → NAD-dependent protein deacetylase HST2 [nucleus]
   Genes: HST2

505. conc prot P29952 (V_PC_P29952)
   total protein pool → Mannose-6-phosphate isomerase  (cytoplasm)
   Genes: PMI40

506. conc prot P43635 (V_PC_P43635)
   total protein pool [cytoplasm] → Citrate synthase 3, mitochondrial [mitochondrion]
   Genes: CIT3

507. conc prot P32643 (V_PC_P32643)
   total protein pool → Trans-aconitate 3-methyltransferase  (cytoplasm)
   Genes: TMT1

508. conc prot P39954 (V_PC_P39954)
   total protein pool → Adenosylhomocysteinase  (cytoplasm)
   Genes: SAH1

509. conc prot P12684 (V_PC_P12684)
   total protein pool → 3-hydroxy-3-methylglutaryl-coenzyme A reductase 2  (cytoplasm)
   Genes: HMG2

510. conc prot P41930 (V_PC_P41930)
   total protein pool → Sulfite efflux pump SSU1  (cytoplasm)
   Genes: SSU1

511. conc prot Q04792 (V_PC_Q04792)
   total protein pool → Glutamate decarboxylase  (cytoplasm)
   Genes: GAD1

512. conc prot P14180 (V_PC_P14180)
   total protein pool → Chitin synthase 2  (cytoplasm)
   Genes: CHS2

513. conc prot P53178 (V_PC_P53178)
   total protein pool → UDP-N-acetylglucosamine transferase subunit ALG13  (cytoplasm)
   Genes: ALG13

514. conc prot Q12305 (V_PC_Q12305)
   total protein pool [cytoplasm] → Thiosulfate:glutathione sulfurtransferase [mitochondrion]
   Genes: RDL1

515. conc prot P42951 (V_PC_P42951)
   total protein pool [cytoplasm] → Phosphatidylinositol 4-kinase LSB6 [vacuolar membrane]
   Genes: LSB6

516. conc prot P06780 (V_PC_P06780)
   total protein pool → GTP-binding protein RHO1  (cytoplasm)
   Genes: RHO1

517. conc prot P28274 (V_PC_P28274)
   total protein pool → CTP synthase 1  (cytoplasm)
   Genes: URA7

518. conc prot Q12520 (V_PC_Q12520)
   total protein pool → UDP-galactose transporter homolog 1  (cytoplasm)
   Genes: HUT1

519. conc prot P11353 (V_PC_P11353)
   total protein pool → Oxygen-dependent coproporphyrinogen-III oxidase  (cytoplasm)
   Genes: HEM13

520. conc prot P33893 (V_PC_P33893)
   total protein pool [cytoplasm] → Glutamyl-tRNA(Gln) amidotransferase subunit B, mitochondrial [mitochondrion]
   Genes: PET112

521. conc prot P38115 (V_PC_P38115)
   total protein pool → D-arabinose dehydrogenase [NAD(P)+] heavy chain  (cytoplasm)
   Genes: ARA1

522. conc prot P47165 (V_PC_P47165)
   total protein pool → Xanthine phosphoribosyltransferase 1  (cytoplasm)
   Genes: XPT1

523. conc prot P13045 (V_PC_P13045)
   total protein pool → Protein GAL3  (cytoplasm)
   Genes: GAL3

524. conc prot Q08227 (V_PC_Q08227)
   total protein pool [cytoplasm] → Phosphatidylinositol 4,5-bisphosphate 5-phosphatase INP54 [endoplasmic reticulum membrane]
   Genes: INP54

525. conc prot P21623 (V_PC_P21623)
   total protein pool → Spore wall maturation protein DIT1  (cytoplasm)
   Genes: DIT1

526. conc prot Q12246 (V_PC_Q12246)
   total protein pool [cytoplasm] → Sphingoid long chain base kinase 4 [endoplasmic reticulum]
   Genes: LCB4

527. conc prot Q04301 (V_PC_Q04301)
   total protein pool → Vacuolar basic amino acid transporter 1  (cytoplasm)
   Genes: VBA1

528. conc prot P32353 (V_PC_P32353)
   total protein pool → Delta(7)-sterol 5(6)-desaturase ERG3  (cytoplasm)
   Genes: ERG3

529. conc prot P13298 (V_PC_P13298)
   total protein pool → Orotate phosphoribosyltransferase 1  (cytoplasm)
   Genes: URA5

530. conc prot P43548 (V_PC_P43548)
   total protein pool → General amino acid permease AGP3  (cytoplasm)
   Genes: AGP3

531. conc prot P33327 (V_PC_P33327)
   total protein pool → NAD-specific glutamate dehydrogenase  (cytoplasm)
   Genes: GDH2

532. conc prot P30952 (V_PC_P30952)
   total protein pool → Malate synthase 1  (cytoplasm)
   Genes: MLS1

533. conc prot P39692 (V_PC_P39692)
   total protein pool → Sulfite reductase [NADPH] flavoprotein component  (cytoplasm)
   Genes: MET10

534. conc prot P22108 (V_PC_P22108)
   total protein pool → Diadenosine 5',5'''-P1,P4-tetraphosphate phosphorylase 2  (cytoplasm)
   Genes: APA2

535. conc prot P32891 (V_PC_P32891)
   total protein pool → D-lactate dehydrogenase [cytochrome] 1, mitochondrial  (cytoplasm)
   Genes: DLD1

536. conc prot P08431 (V_PC_P08431)
   total protein pool → Galactose-1-phosphate uridylyltransferase  (cytoplasm)
   Genes: GAL7

537. conc prot P48015 (V_PC_P48015)
   total protein pool [cytoplasm] → Aminomethyltransferase, mitochondrial [mitochondrion]
   Genes: GCV1

538. conc prot P48439 (V_PC_P48439)
   total protein pool [cytoplasm] → Dolichyl-diphosphooligosaccharide--protein glycosyltransferase subunit 3 [endoplasmic reticulum]
   Genes: OST3

539. conc prot Q07793 (V_PC_Q07793)
   total protein pool [cytoplasm] → Transposon Ty1-DR4 Gag-Pol polyprotein [extracellular]
   Genes: EXG2

540. conc prot P19414 (V_PC_P19414)
   total protein pool [cytoplasm] → Aconitate hydratase, mitochondrial [mitochondrion]
   Genes: ACO1

541. conc prot P04385 (V_PC_P04385)
   total protein pool → Galactokinase  (cytoplasm)
   Genes: GAL1

542. conc prot P40545 (V_PC_P40545)
   total protein pool → 1-(5-phosphoribosyl)-5-[(5-phosphoribosylamino)methylideneamino] imidazole-4-carboxamide isomerase  (cytoplasm)
   Genes: HIS6

543. conc prot P06738 (V_PC_P06738)
   total protein pool → Glycogen phosphorylase  (cytoplasm)
   Genes: GPH1

544. conc prot P17261 (V_PC_P17261)
   total protein pool → Cystine transporter  (cytoplasm)
   Genes: ERS1

545. conc prot P32347 (V_PC_P32347)
   total protein pool → Uroporphyrinogen decarboxylase  (cytoplasm)
   Genes: HEM12

546. conc prot P30902 (V_PC_P30902)
   total protein pool → ATP synthase subunit d, mitochondrial  (cytoplasm)
   Genes: ATP7

547. conc prot P53228 (V_PC_P53228)
   total protein pool → Transaldolase NQM1  (cytoplasm)
   Genes: NQM1

548. conc prot P32368 (V_PC_P32368)
   total protein pool [cytoplasm] → Phosphatidylinositol-3-phosphatase SAC1 [endoplasmic reticulum membrane]
   Genes: SAC1

549. conc prot Q12109 (V_PC_Q12109)
   total protein pool → Tryptophan--tRNA ligase, cytoplasmic  (cytoplasm)
   Genes: WRS1

550. conc prot P40012 (V_PC_P40012)
   total protein pool [cytoplasm] → Protoporphyrinogen oxidase [mitochondrion]
   Genes: HEM14

551. conc prot Q99271 (V_PC_Q99271)
   total protein pool → Na(+)/H(+) antiporter  (cytoplasm)
   Genes: NHA1

552. conc prot P0CD91 (V_PC_P0CD91)
   total protein pool → Aquaporin-1  (cytoplasm)
   Genes: AQY1

553. conc prot Q08689 (V_PC_Q08689)
   total protein pool → N-alpha-acetyltransferase NAT5  (cytoplasm)
   Genes: NAT5

554. conc prot P0CX10 (V_PC_P0CX10)
   total protein pool → Enolase-related protein 1  (cytoplasm)
   Genes: ERR1

555. conc prot Q08645 (V_PC_Q08645)
   total protein pool → Folylpolyglutamate synthase  (cytoplasm)
   Genes: MET7

556. conc prot P39676 (V_PC_P39676)
   total protein pool → Flavohemoprotein  (cytoplasm)
   Genes: YHB1

557. conc prot P39524 (V_PC_P39524)
   total protein pool [cytoplasm] → Phospholipid-transporting ATPase DRS2 [cell envelope]
   Genes: DRS2

558. conc prot P36010 (V_PC_P36010)
   total protein pool → Nucleoside diphosphate kinase  (cytoplasm)
   Genes: YNK1

559. conc prot P53318 (V_PC_P53318)
   total protein pool [cytoplasm] → Ubiquinone biosynthesis monooxygenase COQ6, mitochondrial [mitochondrion]
   Genes: COQ6

560. conc prot P39003 (V_PC_P39003)
   total protein pool → High-affinity hexose transporter HXT6  (cytoplasm)
   Genes: HXT6

561. conc prot P39953 (V_PC_P39953)
   total protein pool → Mitochondrial nicotinamide adenine dinucleotide transporter 2  (cytoplasm)
   Genes: YEA6

562. conc prot P17423 (V_PC_P17423)
   total protein pool → Homoserine kinase  (cytoplasm)
   Genes: THR1

563. conc prot P38857 (V_PC_P38857)
   total protein pool → Mitochondrial pyruvate carrier 2  (cytoplasm)
   Genes: MPC2

564. conc prot Q07729 (V_PC_Q07729)
   total protein pool → Probable guanine deaminase  (cytoplasm)
   Genes: GUD1

565. conc prot Q99321 (V_PC_Q99321)
   total protein pool → Diphosphoinositol polyphosphate phosphohydrolase DDP1  (cytoplasm)
   Genes: DDP1

566. conc prot P11491 (V_PC_P11491)
   total protein pool → Repressible alkaline phosphatase  (cytoplasm)
   Genes: PHO8

567. conc prot Q08650 (V_PC_Q08650)
   total protein pool [cytoplasm] → Diacylglycerol O-acyltransferase 1 [endoplasmic reticulum membrane]
   Genes: DGA1

568. conc prot P33734 (V_PC_P33734)
   total protein pool → Imidazole glycerol phosphate synthase hisHF  (cytoplasm)
   Genes: HIS7

569. conc prot P49018 (V_PC_P49018)
   total protein pool [cytoplasm] → GPI-anchor transamidase [endoplasmic reticulum]
   Genes: GPI8

570. conc prot Q04120 (V_PC_Q04120)
   total protein pool → Peroxiredoxin TSA2  (cytoplasm)
   Genes: TSA2

571. conc prot P47051 (V_PC_P47051)
   total protein pool [cytoplasm] → Putative lipoate-protein ligase A [mitochondrion]
   Genes: AIM22

572. conc prot P32377 (V_PC_P32377)
   total protein pool → Diphosphomevalonate decarboxylase  (cytoplasm)
   Genes: MVD1

573. conc prot Q06892 (V_PC_Q06892)
   total protein pool [cytoplasm] → NADH kinase POS5, mitochondrial [mitochondrion]
   Genes: POS5

574. conc prot P12685 (V_PC_P12685)
   total protein pool → High-affinity potassium transport protein  (cytoplasm)
   Genes: TRK1

575. conc prot P34227 (V_PC_P34227)
   total protein pool [cytoplasm] → Peroxiredoxin PRX1, mitochondrial [mitochondrion]
   Genes: PRX1

576. conc prot P53045 (V_PC_P53045)
   total protein pool → C-4 methylsterol oxidase ERG25  (cytoplasm)
   Genes: ERG25